Arginine biosynthesis - Acinetobacter baumannii 1656-2
KEGG pathway abx00220
Organism: Acinetobacter baumannii 1656-2 (Prokaryotes > Bacteria > other Gammaproteobacteria > Acinetobacter)
The steps and any description are KEGG's general ones. This genome's genes are matched to them by orthology.
Class: Metabolism > Amino acid metabolism

Ornithine biosynthesis, glutamate => ornithine (module M00028, complete in this genome):
(1) L-Glutamate => N-Acetyl-L-glutamate. Acetyl-CoA + L-Glutamate <=> CoA + N-Acetyl-L-glutamate (R00259, EC 2.3.1.1). Catalysed by glutamate N-acetyltransferase / amino-acid N-acetyltransferase: ABK1_0694; amino-acid N-acetyltransferase: ABK1_0062.
(2) N-Acetyl-L-glutamate => N-Acetyl-L-glutamate 5-phosphate. ATP + N-Acetyl-L-glutamate <=> ADP + N-Acetyl-L-glutamate 5-phosphate (R02649, EC 2.7.2.8). Catalysed by acetylglutamate kinase: ABK1_0876.
(3) N-Acetyl-L-glutamate 5-phosphate => N-Acetyl-L-glutamate 5-semialdehyde. N-Acetyl-L-glutamate 5-semialdehyde + Orthophosphate + NADP+ <=> N-Acetyl-L-glutamate 5-phosphate + NADPH + H+ (R03443, EC 1.2.1.38). Catalysed by N-acetyl-gamma-glutamyl-phosphate reductase: ABK1_2490.
(4) N-Acetyl-L-glutamate 5-semialdehyde => N-Acetylornithine. N-Acetylornithine + 2-Oxoglutarate <=> N-Acetyl-L-glutamate 5-semialdehyde + L-Glutamate (R02283, EC 2.6.1.11). Catalysed by acetylornithine/N-succinyldiaminopimelate aminotransferase: ABK1_2517.
(5) N-Acetylornithine <=> L-Ornithine. N-Acetylornithine + L-Glutamate <=> L-Ornithine + N-Acetyl-L-glutamate (R02282, EC 2.3.1.35). Catalysed by glutamate N-acetyltransferase / amino-acid N-acetyltransferase: ABK1_0694.

Arginine biosynthesis, ornithine => arginine (module M00844, complete in this genome):
(1) Carbamoyl phosphate + L-Ornithine => L-Citrulline. Carbamoyl phosphate + L-Ornithine <=> Orthophosphate + L-Citrulline (R01398, EC 2.1.3.3). Catalysed by ornithine carbamoyltransferase: ABK1_2569.
(2) L-Citrulline + L-Aspartate => N-(L-Arginino)succinate. ATP + L-Citrulline + L-Aspartate <=> AMP + Diphosphate + N-(L-Arginino)succinate (R01954, EC 6.3.4.5). Catalysed by argininosuccinate synthase: ABK1_1125.
(3) N-(L-Arginino)succinate => L-Arginine + Fumarate. N-(L-Arginino)succinate <=> Fumarate + L-Arginine (R01086, EC 4.3.2.1). Catalysed by argininosuccinate lyase: ABK1_0308.

Ornithine-ammonia cycle (module M00978, partly present):
(1) Ammonia => L-Glutamine. ATP + L-Glutamate + Ammonia <=> ADP + Orthophosphate + L-Glutamine (R00253, EC 6.3.1.2). Catalysed by glutamine synthetase: ABK1_1574.
(2) L-Glutamine => Carbamoyl phosphate. 2 ATP + L-Glutamine + HCO3- + H2O <=> 2 ADP + Orthophosphate + L-Glutamate + Carbamoyl phosphate (R00575, EC 6.3.5.5). Catalysed by carbamoyl-phosphate synthase large subunit: ABK1_2984; carbamoyl-phosphate synthase small subunit: ABK1_2983.
(3) Carbamoyl phosphate => L-Citrulline. Reaction R01398 (ABK1_2569), as in step 1 of module M00844.
(4) L-Citrulline => N-(L-Arginino)succinate. Reaction R01954 (ABK1_1125), as in step 2 of module M00844.
(5) N-(L-Arginino)succinate => L-Arginine. Reaction R01086 (ABK1_0308), as in step 3 of module M00844.
(6) L-Arginine => CO2 + Ammonia. Reaction R13308. No gene is listed for this step.

Further reactions:
L-Glutamate <=> Ammonia. L-Glutamate + NAD+ + H2O <=> 2-Oxoglutarate + Ammonia + NADH + H+ (R00243, EC 1.4.1.3). Catalysed by glutamate dehydrogenase (NAD(P)+): ABK1_3383.
L-Glutamate <=> Ammonia. L-Glutamate + NADP+ + H2O <=> 2-Oxoglutarate + Ammonia + NADPH + H+ (R00248, EC 1.4.1.3, 1.4.1.4). Catalysed by glutamate dehydrogenase (NAD(P)+): ABK1_3383; glutamate dehydrogenase (NADP+): ABK1_1013.
L-Glutamine => Ammonia. L-Glutamine + H2O <=> L-Glutamate + Ammonia (R00256, EC 3.5.1.2, 3.5.1.38, 6.3.5.5). Catalysed by glutaminase: ABK1_0948; carbamoyl-phosphate synthase large subunit: ABK1_2984; carbamoyl-phosphate synthase small subunit: ABK1_2983; glutamin-(asparagin-)ase: ABK1_1959.
Urea <=> Urea-1-carboxylate. ATP + Urea + HCO3- <=> ADP + Orthophosphate + Urea-1-carboxylate (R00774, EC 6.3.4.6). Catalysed by urea/guanidine carboxylase: ABK1_1729.
Urea-1-carboxylate => CO2. Urea-1-carboxylate + H2O <=> 2 CO2 + 2 Ammonia (R00005, EC 3.5.1.54). Catalysed by allophanate hydrolase: ABK1_1736.
Urea => Ammonia + HCO3-. Urea + 2 H2O <=> HCO3- + 2 Ammonia (R13420, EC 3.5.1.5). Catalysed by urease subunit alpha: ABK1_1001; urease subunit beta: ABK1_1000; urease subunit gamma: ABK1_0999.
2-Oxoglutarate => L-Glutamate. L-Alanine + 2-Oxoglutarate <=> Pyruvate + L-Glutamate (R00258, EC 2.6.1.2). Catalysed by alanine-synthesizing transaminase: ABK1_1961.
2-Oxoglutarate => L-Glutamate. L-Aspartate + 2-Oxoglutarate <=> Oxaloacetate + L-Glutamate (R00355, EC 2.6.1.1). Catalysed by aspartate aminotransferase: ABK1_2840.

Modules complete in this genome:
Ornithine biosynthesis, glutamate => ornithine (M00028)
Arginine biosynthesis, ornithine => arginine (M00844)
